Organism: Homo sapiens
Category: Metabolic

Reactions
1. NADH + Dihydroxyacetone phosphate + Hydrogen Ion => NAD + Glycerol 3-phosphate; catalyst: Glycerol-3-phosphate dehydrogenase [NAD(+)], cytoplasmic (GPD1)
2. Tetradecanoyl-CoA + Glycerol 3-phosphate => Coenzyme A + LPA(14:0/0:0); catalyst: Glycerol-3-phosphate acyltransferase 1, mitochondrial (GPAM)
3. Arachidonyl-CoA + LPA(14:0/0:0) => Coenzyme A + PA(14:0/20:4(5Z,8Z,11Z,14Z)); catalyst: 1-acyl-sn-glycerol-3-phosphate acyltransferase alpha (AGPAT1)
4. PA(14:0/20:4(5Z,8Z,11Z,14Z)) + Water => DG(14:0/20:4(5Z,8Z,11Z,14Z)/0:0) + Phosphate; catalyst: Phosphatidate phosphatase LPIN1 (LPIN1)
5. Nervonoyl-CoA + DG(14:0/20:4(5Z,8Z,11Z,14Z)/0:0) => Coenzyme A + TG(14:0/20:4(5Z,8Z,11Z,14Z)/24:1(15Z)); catalyst: Diacylglycerol O-acyltransferase 1 (DGAT1)

Linked pathways
Glycolysis via Dihydroxyacetone phosphate

Proteins
Glycerol-3-phosphate acyltransferase 1, mitochondrial (GPAM, Q9HCL2); Glycerol-3-phosphate dehydrogenase [NAD(+)], cytoplasmic (GPD1, P21695); 1-acyl-sn-glycerol-3-phosphate acyltransferase alpha (AGPAT1, Q99943); Diacylglycerol O-acyltransferase 1 (DGAT1, O75907); Phosphatidate phosphatase LPIN1 (LPIN1, Q14693)

Metabolites
Arachidonyl-CoA; Coenzyme A; DG(14:0/20:4(5Z,8Z,11Z,14Z)/0:0); Dihydroxyacetone phosphate; Glycerol 3-phosphate; Hydrogen Ion; LPA(14:0/0:0); NAD; NADH; Nervonoyl-CoA; PA(14:0/20:4(5Z,8Z,11Z,14Z)); Phosphate; TG(14:0/20:4(5Z,8Z,11Z,14Z)/24:1(15Z)); Tetradecanoyl-CoA; Water

Description
A triglyceride (TG, triacylglycerol, TAG, or triacylglyceride) is an ester derived from glycerol and three fatty acids. Triglycerides are the main constituents of body fat in humans and other animals, as well as vegetable fat. They are also present in the blood to enable the bidirectional transference of adipose fat and blood glucose from the liver, and are a major component of human skin oils. (Wikipedia) De novo biosynthesis of triglycerides is also known as the phosphatidic acid pathway, and it is mainly associated with the liver and adipose tissue. All membrane-localized enzymes are coloured dark green in the image. First, dihydroxyacetone phosphate (or glycerone phosphate) from glycolysis is used by the cytosolic enzyme glycerol-3-phosphate dehydrogenase [NAD(+)] to synthesize sn-glycerol 3-phosphate. Second, the mitochondrial outer membrane enzyme glycerol-3-phosphate acyltransferase esterifies an acyl-group to the sn-1 position of sn-glycerol 3-phosphate to form 1-acyl-sn-glycerol 3-phosphate (lysophosphatidic acid or LPA). The next three steps are localized to the endoplasmic reticulum membrane. The enzyme 1-acyl-sn-glycerol-3-phosphate acyltransferase converts LPA into phosphatidic acid (1,2-diacyl-sn-glycerol 3-phosphate) by esterifying an acyl-group to the sn-2 position of the glycerol backbone. Next, magnesium-dependent phosphatidate phosphatase catalyzes the conversion of phosphatidic acid into diacylglycerol. Last, the enzyme diacylglycerol O-acyltransferase synthesizes triacylglycerol from diacylglycerol and a fatty acyl-CoA.

References
PMID 18238778, PMID 21873652, PMID 16214399, PMID 8944226, PMID 24549054, PMID 7772607, PMID 14702039, PMID 17974005

Pathway: De Novo Triacylglycerol Biosynthesis TG(14:0/20:4(5Z,8Z,11Z,14Z)/24:1(15Z)) (SMP0016667, PW017542)